NAD metabolism in Salmonella enterica subsp enterica serovar Agona str 50 E 08
Subsystem of AGORA2 Salmonella enterica subsp enterica serovar Agona str 50 E 08, a genome-scale metabolic model of Salmonella enterica subsp enterica serovar Agona str 50 E 08, version 2.01. It holds 20 reactions and 30 genes.

reaction | equation | compartment | EC | gene rule | PMID
ASPO1: L-aspartate oxidase | L-aspartate + Water + O2 → Hydrogen peroxide + Ammonium + Oxaloacetate | cytosol | 1.4.3.16 | SA50_RS25860 or WP_000989185.1 | -
ASPO5: L-aspartate oxidase | L-aspartate + Fumarate → proton + Iminoaspartate + Succinate | cytosol | 1.4.3.16 | - | -
QULNS: quinolinate synthase | Dihydroxyacetone phosphate + Iminoaspartate → 2 Water + hydrogenphosphate + quinolinate(2-) | cytosol | 4.1.99.- | 1265662.3.3712.peg | -
NNDPR: Nicotinate-Nucleotide Diphosphorylase (Carboxylating) | 2 proton + 5-Phospho-alpha-D-ribose 1-diphosphate + quinolinate(2-) → Carbon dioxide + Nicotinate D-ribonucleotide + Diphosphate | cytosol | 2.4.2.19 | 1265662.3.2400.peg | -
NNATr: Nicotinate-Nucleotide Adenylyltransferase | ATP + proton + Nicotinate D-ribonucleotide → Deamino-NAD+ + Diphosphate | cytosol | 2.7.7.1, 2.7.7.18 | 1265662.3.3184_4.peg | -
NADS1: NAD synthase (nh3) | ATP + Deamino-NAD+ + Ammonium → AMP + proton + Nicotinamide adenine dinucleotide + Diphosphate | cytosol | 6.3.1.5, 6.3.5.1 | 1265662.3.948.peg | -
NADS2: NAD Synthase (Glutamine-Hydrolysing) | ATP + Deamino-NAD+ + L-glutamine + Water → AMP + L-glutamate + proton + Nicotinamide adenine dinucleotide + Diphosphate | cytosol | 6.3.5.1 | WP_000970051.1 | -
NNDMBRT: Nicotinate-nucleotide dimethylbenzimidazole phosphoribosyltransferase | 5,6-Dimethylbenzimidazole + Nicotinate D-ribonucleotide → N1-(5-Phospho-alpha-D-ribosyl)-5,6-dimethylbenzimidazole + proton + Nicotinate | cytosol | 2.4.2.21 | WP_001193986.1 or SA50_RS19185 | -
NAPRT: NAPRTase | proton + Nicotinate + 5-Phospho-alpha-D-ribose 1-diphosphate → Nicotinate D-ribonucleotide + Diphosphate | cytosol | 2.4.2.11 | SA50_RS22415 or WP_000191407.1 | -
NT5C: Nicotinate D-Ribonucleotide Phosphohydrolase | Water + Nicotinate D-ribonucleotide → Nicotinate D-ribonucleoside + hydrogenphosphate | cytosol | 3.1.3.-, 3.1.3.5 | SA50_RS21075 or SA50_RS19675 or SA50_RS26260 | -
NP1_r: nucleotide phosphatase | proton + Nicotinate + alpha-D-Ribose 1-phosphate ⇌ Nicotinate D-ribonucleoside + hydrogenphosphate | cytosol | 2.4.2.1 | SA50_RS26565 or (WP_001119748.1 or WP_000224864.1) | -
ASPO6: L-aspartate oxidase | L-aspartate + O2 → Hydrogen peroxide + proton + Iminoaspartate | cytosol | 1.4.3.16 | 1265662.3.4130.peg | -
NADK: NAD Kinase | ATP + Nicotinamide adenine dinucleotide → ADP + proton + Nicotinamide adenine dinucleotide phosphate | cytosol | 2.7.1.23 | SA50_RS17240 | -
NADK2: NAD kinase (dTTP) | dTTP + Nicotinamide adenine dinucleotide → dTDP + proton + Nicotinamide adenine dinucleotide phosphate | cytosol | 2.7.1.23 | SA50_RS17240 | -
NADPPPS: NADP phosphatase | Water + Nicotinamide adenine dinucleotide phosphate → Nicotinamide adenine dinucleotide + hydrogenphosphate | cytosol | 3.1.3.-, 3.1.3.1, 3.1.3.2 | WP_000830109.1 | -
NMNAT: nicotinamide-nucleotide adenylyltransferase | ATP + proton + NMN → Nicotinamide adenine dinucleotide + Diphosphate | cytosol | 2.7.7.1, 2.7.7.18 | SA50_RS26520 or SA50_RS20385 | -
NMNPH: NMN phosphatase | ADP + proton + NMN → ATP + N-Ribosylnicotinamide | cytosol | 3.1.3.2 | SA50_RS26520 or SA50_RS26205 | -
PNP: Purine-Nucleoside Phosphorylase | hydrogenphosphate + N-Ribosylnicotinamide ⇌ proton + Nicotinamide + alpha-D-Ribose 1-phosphate | cytosol | 2.4.2.-, 2.4.2.1 | SA50_RS26565 or SA50_RS16215 or (WP_001119748.1 or WP_000224864.1) | -
NNAM: nicotinamidase | Water + Nicotinamide → Nicotinate + Ammonium | cytosol | 3.5.1.19 | SA50_RS11945 | -
THD1: NAD(P) transhydrogenase (B-specific) | Nicotinamide adenine dinucleotide + Nicotinamide adenine dinucleotide phosphate - reduced ⇌ Nicotinamide adenine dinucleotide - reduced + Nicotinamide adenine dinucleotide phosphate | cytosol | 1.6.1.1 | (SA50_RS19605 or WP_001120791.1) or SA50_RS12805 or (WP_000014056.1 or SA50_RS12810) | -

Genes: SA50_RS25860, WP_000989185.1, 1265662.3.4130.peg, SA50_RS17240, WP_000830109.1, 1265662.3.948.peg, WP_000970051.1, SA50_RS22415, WP_000191407.1, SA50_RS26520, SA50_RS20385, SA50_RS26205, SA50_RS11945, 1265662.3.3184_4.peg, WP_001193986.1, SA50_RS19185, 1265662.3.2400.peg, SA50_RS26565, WP_001119748.1, WP_000224864.1, SA50_RS21075, SA50_RS19675, SA50_RS26260, SA50_RS16215, 1265662.3.3712.peg, SA50_RS19605, WP_001120791.1, SA50_RS12805, WP_000014056.1, SA50_RS12810